SRR22360825_bin.2 (ParkinsonLab/Chicken_microbiome): TCA cycle VIII (Chlamydia)
Organism: an organism or community that the file does not name
8 reactions and 2 genes.

1. L-Aspartate:2-oxoglutarate aminotransferase (rxn00260_c0), EC 2.6.1.1
   2-Oxoglutarate + L-Aspartate ⇌ L-Glutamate + Oxaloacetate  (cytosol)
   Genes: k141_109646_2943_1786

2. L-Phenylalanine:2-oxoglutarate aminotransferase (rxn00493_c0), EC 2.6.1.1, 2.6.1.57, 2.6.1.27
   2-Oxoglutarate + L-Phenylalanine ⇌ L-Glutamate + Phenylpyruvate  (cytosol)
   Genes: k141_109646_2943_1786

3. L-Tyrosine:2-oxoglutarate aminotransferase (rxn00527_c0), EC 2.6.1.1
   2-Oxoglutarate + L-Tyrosine ⇌ L-Glutamate + p-hydroxyphenylpyruvate  (cytosol)
   Genes: k141_109646_2943_1786

4. L-Cysteine:2-oxoglutarate aminotransferase (rxn00647_c0), EC 2.6.1.1
   2-Oxoglutarate + L-Cysteine ⇌ L-Glutamate + Mercaptopyruvate  (cytosol)
   Genes: k141_109646_2943_1786

5. L-Cysteate:2-oxoglutarate aminotransferase (rxn01757_c0), EC 2.6.1.1
   2-Oxoglutarate + L-Cysteate ⇌ L-Glutamate + 3-Sulfopyruvate  (cytosol)
   Genes: k141_109646_2943_1786

6. 3-Sulfino-L-alanine:2-oxoglutarate aminotransferase (rxn01906_c0), EC 2.6.1.1
   2-Oxoglutarate + 3-Sulfinoalanine ⇌ L-Glutamate + 3-Sulfinopyruvate  (cytosol)
   Genes: k141_109646_2943_1786

7. L-erythro-4-Hydroxyglutamate:2-oxoglutarate aminotransferase (rxn15507_c0), EC 2.6.1.1
   2-Oxoglutarate + (2S,4R)-2-amino-4-hydroxypentanedioate ⇌ L-Glutamate + (2R)-2-hydroxy-4-oxopentanedioate  (cytosol)
   Genes: k141_109646_2943_1786

8. (S)-malate hydro-lyase (fumarate-forming) (rxn00799_c0), EC 4.2.1.2
   L-Malate ⇌ H2O + Fumarate  (cytosol)
   Genes: k141_93440_1524_2894

Genes: k141_109646_2943_1786, k141_93440_1524_2894